De Novo Triacylglycerol Biosynthesis TG(21:0/a-15:0/a-15:0) (SMP0109624, PW110667)

Organism: Bos taurus
Category: Metabolite Pathway / Metabolic
Propagated by homology from SMP0035560

Description
A triglyceride (TG, triacylglycerol, TAG, or triacylglyceride) is an ester derived from glycerol and three fatty acids. Triglycerides are the main constituents of body fat in humans and other animals, as well as vegetable fat. They are also present in the blood to enable the bidirectional transference of adipose fat and blood glucose from the liver, and are a major component of human skin oils (Wikipedia). De novo biosynthesis of triglycerides is also known as the phosphatidic acid pathway, and it is mainly associated with the liver and adipose tissue. All membrane-localized enzymes are coloured dark green in the image. First, dihydroxyacetone phosphate (or glycerone phosphate) from glycolysis is used by the cytosolic enzyme glycerol-3-phosphate dehydrogenase [NAD(+)] to synthesize sn-glycerol 3-phosphate. Second, the mitochondrial outer membrane enzyme glycerol-3-phosphate acyltransferase esterifies an acyl-group to the sn-1 position of sn-glycerol 3-phosphate to form 1-acyl-sn-glycerol 3-phosphate (lysophosphatidic acid or LPA). The next three steps are localized to the endoplasmic reticulum membrane. The enzyme 1-acyl-sn-glycerol-3-phosphate acyltransferase converts LPA into phosphatidic acid (1,2-diacyl-sn-glycerol 3-phosphate) by esterifying an acyl-group to the sn-2 position of the glycerol backbone. Next, magnesium-dependent phosphatidate phosphatase catalyzes the conversion of phosphatidic acid into diacylglycerol. Last, the enzyme diacylglycerol O-acyltransferase synthesizes triacylglycerol from diacylglycerol and a fatty acyl-CoA.

Proteins
Glycerol-3-phosphate dehydrogenase [NAD(+)], cytoplasmic (GPD1, Q5EA88); Dihydroxyacetone phosphate acyltransferase (GNPAT, A4IF87); Lipin 1 (LPIN1, E1BPE8); Diacylglycerol O-acyltransferase 1 (DGAT1, Q8MK44); 1-acyl-sn-glycerol-3-phosphate acyltransferase alpha (AGPAT1, Q95JH2)

Metabolites
Anteisopentadecanoyl-CoA; Coenzyme A; DG(21:0/a-15:0/0:0); Dihydroxyacetone phosphate; Glycerol 3-phosphate; Heneicosanoyl-CoA; Hydrogen Ion; LPA(21:0/0:0); NAD; NADH; PA(21:0/a-15:0); Phosphate; TG(21:0/a-15:0/a-15:0); Water

Steps
1. NADH + Dihydroxyacetone phosphate + Hydrogen Ion => NAD + Glycerol 3-phosphate; enzyme: Glycerol-3-phosphate dehydrogenase [NAD(+)], cytoplasmic (GPD1)
2. Heneicosanoyl-CoA + Glycerol 3-phosphate => Coenzyme A + LPA(21:0/0:0); enzyme: Dihydroxyacetone phosphate acyltransferase (GNPAT)
3. Transport: LPA(21:0/0:0) [Mitochondrial Outer Membrane] => LPA(21:0/0:0) [Endoplasmic Reticulum Membrane]
4. Anteisopentadecanoyl-CoA + LPA(21:0/0:0) => Coenzyme A + PA(21:0/a-15:0); enzyme: 1-acyl-sn-glycerol-3-phosphate acyltransferase alpha (AGPAT1)
5. Water + PA(21:0/a-15:0) => DG(21:0/a-15:0/0:0) + Phosphate; enzyme: Lipin 1 (LPIN1)
6. DG(21:0/a-15:0/0:0) + Anteisopentadecanoyl-CoA => Coenzyme A + TG(21:0/a-15:0/a-15:0); enzyme: Diacylglycerol O-acyltransferase 1 (DGAT1)

Linked pathways
Glycolysis via Dihydroxyacetone phosphate

References
PMID 8944226, PMID 16305752, PMID 11860120, PMID 19393038, PMID 11827942, PMID 12077321